Citrate cycle (TCA cycle) in Bacteroides sp. CAG:462 & sp. Marseille-P3684 (metagenomic species pangenome msp_0256)
Subsystem of Gut microbiome atlas model msp_0256, a genome-scale metabolic model of Bacteroides sp. CAG:462 & sp. Marseille-P3684 (metagenomic species pangenome msp_0256). It holds 12 reactions.
The model file names no subsystems; reactions are grouped by the subsystem or pathway that their identifiers have in BiGG, VMH, KEGG or MetaCyc, so a group may be only a fragment of its pathway.

reaction | equation | compartment | EC | gene rule | PMID
Oxalosuccinate:NADP+ oxidoreductase (decarboxylating) | H+ + Oxalosuccinate → CO2 + 2-Oxoglutarate | cytosol | 1.1.1.42 | - | -
2-Oxoglutarate:Thiamin diphosphate 2-oxidoreductase(decarboxylating | 2-Oxoglutarate + TPP + H+ → CO2 + 3-Carboxy-1-hydroxypropyl-ThPP | cytosol | 1.2.4.2 | - | -
3-Carboxy-1-hydroxypropyl-ThPP:lipoamde | Lipoamide + 3-Carboxy-1-hydroxypropyl-ThPP → TPP + S-Succinyldihydrolipoamide | cytosol | 1.2.4.2 | - | -
2-oxoglutarate:ferredoxin oxidoreductase (decarboxylating) | CoA + 2-Oxoglutarate + 2 Oxidizedferredoxin → CO2 + 2 H+ + Succinyl-CoA + 2 Reducedferredoxin | cytosol | 1.2.7.3 | - | -
(S)-malate:NAD+ oxidoreductase | NAD + L-Malate ⇌ NADH + Oxaloacetate + H+ | cytosol | 1.1.1.37 | - | -
Pyruvate:carbon-dioxide ligase (ADP-forming) | ATP + Pyruvate + H2CO3 ⇌ ADP + Phosphate + Oxaloacetate + H+ | cytosol | 6.4.1.1 | - | -
Citrate oxaloacetate-lyase ((pro-3S)-CH2COO- -> acetyl-CoA) | H2O + Acetyl-CoA + Oxaloacetate → CoA + H+ + Citrate | cytosol | 2.3.3.1, 2.3.3.3, 4.1.3.7 | - | -
citrate hydro-lyase | Citrate ⇌ H2O + cis-Aconitate | cytosol | 4.2.1.3, 4.2.1.4 | - | -
isocitrate hydro-lyase | Isocitrate ⇌ H2O + cis-Aconitate | cytosol | 4.2.1.3 | - | -
(S)-Malate hydro-lyase | L-Malate ⇌ H2O + Fumarate | cytosol | 4.2.1.2 | - | -
Succinate:ubiquinone oxidoreductase | Succinate + Q ⇌ Fumarate + QH2 | cytosol | 1.3.5.1 | - | -
Isocitrate:NADP+ oxidoreductase (decarboxylating) | NADPH + H+ + Oxalosuccinate → NADP + Isocitrate | cytosol | 1.1.1.42 | - | -